# Valine, leucine and isoleucine biosynthesis - Escherichia coli O78:H11:K80 H10407 (ETEC)
KEGG pathway elh00290
Organism: Escherichia coli O78:H11:K80 H10407 (ETEC) (Prokaryotes > Bacteria > Enterobacteria > Escherichia)
Projected from a reference pathway through KEGG orthologs, so not all of it need apply to this organism.
Class: Metabolism > Amino acid metabolism

Valine/isoleucine biosynthesis, pyruvate => valine / 2-oxobutanoate => isoleucine (module M00019, complete in this genome):
Step 1: Pyruvate => (S)-2-Acetolactate. (S)-2-Acetolactate + CO2 <=> 2 Pyruvate (R00226, EC 2.2.1.6). Catalysed by acetolactate synthase I/II/III large subunit: ETEC_0076, ETEC_3965, ETEC_4051; acetolactate synthase I/III small subunit: ETEC_0077, ETEC_3964; acetolactate synthase II small subunit: ETEC_4052.
Step 2: (S)-2-Acetolactate <=> 3-Hydroxy-3-methyl-2-oxobutanoic acid (R05071, EC 1.1.1.86). Catalysed by ketol-acid reductoisomerase: ETEC_4057.
Step 3: 3-Hydroxy-3-methyl-2-oxobutanoic acid <=> (R)-2,3-Dihydroxy-3-methylbutanoate. (R)-2,3-Dihydroxy-3-methylbutanoate + NADP+ <=> 3-Hydroxy-3-methyl-2-oxobutanoic acid + NADPH + H+ (R04440, EC 1.1.1.86). Catalysed by ketol-acid reductoisomerase: ETEC_4057.
Alternative to steps 2-3: (S)-2-Acetolactate => (R)-2,3-Dihydroxy-3-methylbutanoate. (R)-2,3-Dihydroxy-3-methylbutanoate + NADP+ <=> (S)-2-Acetolactate + NADPH + H+ (R04439, EC 1.1.1.86). Catalysed by ketol-acid reductoisomerase: ETEC_4057.
Step 4: (R)-2,3-Dihydroxy-3-methylbutanoate => 3-Methyl-2-oxobutanoic acid. (R)-2,3-Dihydroxy-3-methylbutanoate <=> 3-Methyl-2-oxobutanoic acid + H2O (R04441, EC 4.2.1.9). Catalysed by dihydroxy-acid dehydratase: ETEC_4054.
Step 5: 3-Methyl-2-oxobutanoic acid => L-Valine. L-Valine + 2-Oxoglutarate <=> 3-Methyl-2-oxobutanoic acid + L-Glutamate (R01214, EC 2.6.1.42). Catalysed by branched-chain amino acid aminotransferase: ETEC_4053.
Step 6: New starting compound: 2-Oxobutanoate => (S)-2-Aceto-2-hydroxybutanoate. Pyruvate + 2-Oxobutanoate <=> (S)-2-Aceto-2-hydroxybutanoate + CO2 (R08648, EC 2.2.1.6). Catalysed by acetolactate synthase I/II/III large subunit: ETEC_0076, ETEC_3965, ETEC_4051; acetolactate synthase I/III small subunit: ETEC_0077, ETEC_3964; acetolactate synthase II small subunit: ETEC_4052.
Step 7: (S)-2-Aceto-2-hydroxybutanoate <=> (R)-3-Hydroxy-3-methyl-2-oxopentanoate (R05069, EC 1.1.1.86). Catalysed by ketol-acid reductoisomerase: ETEC_4057.
Step 8: (R)-3-Hydroxy-3-methyl-2-oxopentanoate <=> (R)-2,3-Dihydroxy-3-methylpentanoate. (R)-2,3-Dihydroxy-3-methylpentanoate + NADP+ <=> (R)-3-Hydroxy-3-methyl-2-oxopentanoate + NADPH + H+ (R05068, EC 1.1.1.86). Catalysed by ketol-acid reductoisomerase: ETEC_4057.
Step 9: (R)-2,3-Dihydroxy-3-methylpentanoate => (S)-3-Methyl-2-oxopentanoic acid. (R)-2,3-Dihydroxy-3-methylpentanoate <=> (S)-3-Methyl-2-oxopentanoic acid + H2O (R05070, EC 4.2.1.9). Catalysed by dihydroxy-acid dehydratase: ETEC_4054.
Step 10: (S)-3-Methyl-2-oxopentanoic acid => L-Isoleucine. L-Isoleucine + 2-Oxoglutarate <=> (S)-3-Methyl-2-oxopentanoic acid + L-Glutamate (R02199, EC 2.6.1.42). Catalysed by branched-chain amino acid aminotransferase: ETEC_4053.

Leucine biosynthesis, 2-oxoisovalerate => 2-oxoisocaproate (module M00432, complete in this genome):
Step 1: 3-Methyl-2-oxobutanoic acid + Acetyl-CoA => alpha-Isopropylmalate. alpha-Isopropylmalate + CoA <=> Acetyl-CoA + 3-Methyl-2-oxobutanoic acid + H2O (R01213, EC 2.3.3.13). Catalysed by 2-isopropylmalate synthase: ETEC_0073.
Step 2: alpha-Isopropylmalate <=> (2R,3S)-3-Isopropylmalate. alpha-Isopropylmalate <=> 2-Isopropylmaleate + H2O (R03968, EC 4.2.1.33). Catalysed by 3-isopropylmalate/(R)-2-methylmalate dehydratase large subunit: ETEC_0071; 3-isopropylmalate/(R)-2-methylmalate dehydratase small subunit: ETEC_0070. Then: (2R,3S)-3-Isopropylmalate <=> 2-Isopropylmaleate + H2O (R04001, EC 4.2.1.33). Catalysed by 3-isopropylmalate/(R)-2-methylmalate dehydratase large subunit: ETEC_0071; 3-isopropylmalate/(R)-2-methylmalate dehydratase small subunit: ETEC_0070.
Step 3: (2R,3S)-3-Isopropylmalate => 4-Methyl-2-oxopentanoate. (2R,3S)-3-Isopropylmalate + NAD+ <=> (2S)-2-Isopropyl-3-oxosuccinate + NADH + H+ (R04426, EC 1.1.1.85). Catalysed by 3-isopropylmalate dehydrogenase: ETEC_0072. Then: 4-Methyl-2-oxopentanoate + CO2 <=> (2S)-2-Isopropyl-3-oxosuccinate (R01652). Non-enzymatic.

Isoleucine biosynthesis, pyruvate => 2-oxobutanoate (module M00535, partly present):
Step 1: Pyruvate => (R)-2-Methylmalate. Reaction R07399. No gene is listed for this step.
Step 2: (R)-2-Methylmalate => 2-Methylmaleate. (R)-2-Methylmalate <=> 2-Methylmaleate + H2O (R03896, EC 4.2.1.35). Catalysed by 3-isopropylmalate/(R)-2-methylmalate dehydratase large subunit: ETEC_0071; 3-isopropylmalate/(R)-2-methylmalate dehydratase small subunit: ETEC_0070.
Step 3: 2-Methylmaleate => D-erythro-3-Methylmalate. 2-Methylmaleate + H2O <=> D-erythro-3-Methylmalate (R03898, EC 4.2.1.35). Catalysed by 3-isopropylmalate/(R)-2-methylmalate dehydratase large subunit: ETEC_0071; 3-isopropylmalate/(R)-2-methylmalate dehydratase small subunit: ETEC_0070.
Step 4: D-erythro-3-Methylmalate => 2-Oxobutanoate. 2-Oxobutanoate + CO2 + NADH + H+ <=> D-erythro-3-Methylmalate + NAD+ (R00994, EC 1.1.1.85). Catalysed by 3-isopropylmalate dehydrogenase: ETEC_0072.

Further reactions:
L-Threonine => 2-Oxobutanoate. L-Threonine <=> 2-Oxobutanoate + Ammonia (R00996, EC 4.3.1.19). Catalysed by threonine dehydratase: ETEC_3385, ETEC_4055.
3-Methyl-2-oxobutanoic acid <=> L-Valine. L-Valine + Pyruvate <=> 3-Methyl-2-oxobutanoic acid + L-Alanine (R01215, EC 2.6.1.66). Catalysed by valine--pyruvate aminotransferase: ETEC_3815; alanine-synthesizing transaminase: ETEC_2425.
L-Leucine <=> 4-Methyl-2-oxopentanoate. L-Leucine + 2-Oxoglutarate <=> 4-Methyl-2-oxopentanoate + L-Glutamate (R01090, EC 2.6.1.42). Catalysed by branched-chain amino acid aminotransferase: ETEC_4053.

Modules complete in this genome:
Valine/isoleucine biosynthesis, pyruvate => valine / 2-oxobutanoate => isoleucine (M00019)
Isoleucine biosynthesis, threonine => 2-oxobutanoate => isoleucine (M00570)
Leucine biosynthesis, 2-oxoisovalerate => 2-oxoisocaproate (M00432)
